Nicotinate and nicotinamide metabolism in Lactiplantibacillus plantarum WCFS1
Subsystem of Lactobacillus_SEED_model (zimmmermann-kogadeeva-group/GEMsembler), a genome-scale metabolic model of Lactiplantibacillus plantarum WCFS1. It holds 8 reactions and 9 genes.
The model file names no subsystems; reactions are grouped by the subsystem or pathway that their identifiers have in BiGG, VMH, KEGG or MetaCyc, so a group may be only a fragment of its pathway.

- H2O + Nicotinamide → NH3 + Niacin in the cytosol_0. Nicotinamide amidohydrolase (EC 3.5.1.19, 3.5.1.4), encoded by lp_2612.
- PPi + Nicotinate ribonucleotide ⇌ PRPP + Niacin in the cytosol_0. Nicotinate D ribonucleotide diphosphate phosphoribosyltransferase (EC 2.4.2.11), encoded by lp_0565 or lp_2771.
- H+ + PRPP + Quinolinate → CO2 + PPi + Nicotinate ribonucleotide in the cytosol_0. Nicotinate nucleotide pyrophosphate phosphoribosyltransferase carboxylating (EC 2.4.2.19), encoded by lp_1139.
- ATP + Nicotinate ribonucleotide ⇌ PPi + Deamido-NAD in the cytosol_0. ATP:nicotinamide-nucleotide adenylyltransferase (EC 2.7.7.1, 2.7.7.18), encoded by lp_1530 or lp_1530.
- ATP + NH3 + Deamido-NAD → NAD + PPi + AMP + 2 H+ in the cytosol_0. deamido NAD plus ammonia ligase AMP forming (EC 6.3.1.5, 6.3.5.1), encoded by lp_0566.
- ATP + N-Ribosylnicotinamide ⇌ ADP + H+ + Nicotinamide ribonucleotide in the cytosol_0. ATP:N-ribosylnicotinamide 5'-phosphotransferase (EC 2.7.1.22), encoded by lp_2031 or lp_0850.
- ATP + Nicotinamide ribonucleotide ⇌ NAD + PPi in the cytosol_0. ATP:nicotinamide-nucleotide adenylyltransferase (EC 2.7.7.1, 2.7.7.18), encoded by lp_1530.
- ATP + NAD ⇌ NADP + ADP + H+ in the cytosol_0. ATP:NAD+ 2'-phosphotransferase (EC 2.7.1.23), encoded by lp_2222.